KBase model GCF_000014225.1: Exchange and demand reactions
Organism: Paraglaciecola sp. T6c
85 reactions.

Boundary reactions, extracellular space, leaves the system: Gly-Gln; Amylotriose; Gly-Cys; Cytosine; Sulfoacetate; hexanesulfonate; Acetoacetate; Gly-Met; Taurine; Maltohexaose; L-Cysteate; gly-asp-L; Vitamin B12; Butyrate; Gly-Phe; Glycerol-3-phosphate; Isethionate; Thiamin; Hg2+; Maltose; Nitrite; MOPS; Ala-His; Uracil; Cys-Gly; Ala-Gln; Cd2+; Cbl; L-alanylglycine; Ala-Leu; Pb; Allantoin; CO2; Vitamin B12r; Gly-Tyr; (R)-3-Hydroxybutanoate; methanesulfonate; ala-L-asp-L; Gly-Leu; ala-L-glu-L; L-Lysine; Nitrate; gly-glu-L; met-L-ala-L; ocdca; Palmitate; Xylose; D-Galactonate; 4-Hydroxy-benzylalcohol; gly-pro-L; Myristic acid; PPi; L-Inositol; L-Proline; ethanesulfonate; Glycine; L-Lactate; XAN; Nicotinamide ribonucleotide; HYXN; butanesulfonate; Choline; ala-L-Thr-L; gly-asn-L.
Boundary reactions, extracellular space, both ways: Fe2+; Ca2+; O2; H+; Sulfate; Cl-; Mn2+; fe3; K+; Co2+; Phosphate; Cu2+; Mg; Zn2+; D-Glucose; NH3; Na+; H2O.
Boundary reactions, cytosol, leaves the system: Biomass; glycogen(n-1); S-Adenosyl-4-methylthio-2-oxobutanoate.